PlantCoreMetabolism v2.0.0 (corihart/Thesis_code): glutamatedegradationIV
Organism: an organism or community that the file does not name
4 reactions.

1. GABATRANSAM-RXN:4-aminobutyrate aminotransferase, EC 2.6.1.19
   2-KETOGLUTARATE + 4-AMINO-BUTYRATE -> L-Glutamate + SUCC-S-ALD  (mitochondrion)

2. SUCCINATE-SEMIALDEHYDE-DEHYDROGENASE-RXN:Succinate-semialdehyde dehydrogenase, EC 1.2.1.24
   NAD + H2O + SUCC-S-ALD -> 2 H+ + Succinate + NADH  (mitochondrion)

3. RXN-6902:NIL, EC 2.6.1.19
   4-AMINO-BUTYRATE + Pyruvate -> L-ALPHA-ALANINE + SUCC-S-ALD  (mitochondrion)

4. GLUTDECARBOX-RXN:Glutamate decarboxylase, EC 4.1.1.15
   H+ + L-Glutamate -> CARBON-DIOXIDE + 4-AMINO-BUTYRATE  (cytoplasm)